complete metabolite info (LewisLabUCSD/celegans_reconciliation): Synthesis and degradation of ketone bodies
Organism: an organism or community that the file does not name
3 reactions and 3 genes.

reaction | equation | compartment | EC | gene rule | PMID
RM01360: (S)-3-hydroxy-3-methylglutaryl-CoA acetoacetate-lyase (acetyl-CoA-forming) | Hydroxymethylglutaryl-CoA [nucleus] -> Acetyl-CoA [mitochondrion] + Acetoacetate [mitochondrion] | several | - | Y71G12B_DOT_10 | -
RM00410: succinyl-CoA:acetoacetate CoA-transferase | Succinyl-CoA [cytosol] + Acetoacetate [mitochondrion] <-> Succinate [nucleus] + Acetoacetyl-CoA [mitochondrion] | several | - | C05C10.3 | -
RC01978: acetyl-CoA:acetoacetyl-CoA C-acetyltransferase (thioester-hydrolysing, carboxymethyl-forming) | H2O [cytosol] + Acetyl-CoA [cytosol] + Acetoacetyl-CoA [cytosol] -> H+ [mitochondrion] + CoA [nucleus] + Hydroxymethylglutaryl-CoA [mitochondrion] | several | - | hmgs-1 | -